Pyruvate metabolism in Salmonella enterica subsp enterica serovar Newport str CVM 33953
Subsystem of AGORA2 Salmonella enterica subsp enterica serovar Newport str CVM 33953, a genome-scale metabolic model of Salmonella enterica subsp enterica serovar Newport str CVM 33953, version 2.01. It holds 34 reactions and 66 genes.

1. S-(2-Hydroxyacyl)glutathione hydrolase (2HAGH)
   H2O + S-(2-Hydroxyacyl)glutathione <-> 2-Hydroxy carboxylate + Reduced glutathione  (cytosol)
   Genes: WP_000286130.1

2. Lactoylglutathione Lyase (LGTHL), EC 4.4.1.5
   Reduced glutathione + methylglyoxal -> (R)-S-lactoylglutathionate(1-)  (cytosol)
   Genes: SEEN953_RS38110 or WP_001237787.1

3. Hydroxyacylglutathione Hydrolase (GLYOX), EC 3.1.2.6
   H2O + (R)-S-lactoylglutathionate(1-) -> Reduced glutathione + H+ + D-lactate  (cytosol)
   Genes: (SEEN953_RS33770 or WP_001052772.1) or WP_000286130.1

4. D-Lactate dehydrogenase irreversible (D_LACD), EC 1.1.2.4, 1.1.2.5
   2 Ferricytochrome c + D-lactate -> 2 Ferrocytochrome C + 2 H+ + Pyruvate  (cytosol)
   Genes: WP_000095238.1 or SEEN953_RS41505 or SEEN953_RS34115

5. 2-aceto-2-hydroxybutanoate synthase (ACHBS), EC 2.2.1.6
   2-Oxobutanoate + H+ + Pyruvate -> (S)-2-Aceto-2-hydroxybutanoate + CO2  (cytosol)
   Genes: WP_000168439.1

6. acetylenedicarboxylate carboxy-lyase (pyruvate-forming) (ACTLDCCL)
   Acetylenedicarboxylate + H2O + H+ <-> CO2 + Pyruvate  (cytosol)
   Genes: WP_001173264.1

7. D-Lactate Dehydrogenase (LDH_D), EC 1.1.1.28
   D-lactate + NAD+ <-> H+ + NADH + Pyruvate  (cytosol)
   Genes: (WP_000095238.1 or SEEN953_RS34115 or SEEN953_RS41505) or (SEEN953_RS34115 or SEEN953_RS41505 or WP_000095238.1)

8. pyruvate formate lyase (PFL), EC 2.3.1.54
   CoA + Pyruvate -> Acetyl-CoA + Formate  (cytosol)
   Genes: (SEEN953_RS44560 or SEEN953_RS30775 or SEEN953_RS24820 or SEEN953_RS27285) or (SEEN953_RS44550 or SEEN953_RS24825 or SEEN953_RS30780)

9. acetaldehyde dehydrogenase (acetylating) (ACALD), EC 1.2.1.10
   Acetaldehyde + CoA + NAD+ <-> Acetyl-CoA + H+ + NADH  (cytosol)
   Genes: SEEN953_RS24710 or SEEN953_RS36180 or SEEN953_RS42000

10. Acetyl-CoA:carbon-dioxide ligase (ADP-forming) (ACCOACL), EC 6.4.1.2
   Acetyl-CoA + Carboxybiotin-carboxyl-carrier protein -> Holocarboxylase (biotin covalent bound to Lys residue of apoC) + Malonyl-CoA  (cytosol)
   Genes: SEEN953_RS44820 and SEEN953_RS39480

11. Pyruvate-flavodoxin oxidoreductase (EC 1.2.7.-) (POR4), EC 1.2.7.1
   Acetyl-CoA + CO2 + Reduced ferredoxin <-> CoA + Oxidized ferredoxin + H+ + Pyruvate  (cytosol)
   Genes: SEEN953_RS41520

12. pyruvate oxidase (POX), EC 1.2.2.2
   H2O + Pyruvate + Ubiquinone-8 -> Acetate + CO2 + Ubiquinol-8  (cytosol)
   Genes: SEEN953_RS25095

13. acetate kinase (ACKr), EC 2.7.2.1
   Acetate + ATP <-> Acetyl phosphate + ADP  (cytosol)
   Genes: (WP_000095689.1 or WP_000120657.1 or SEEN953_RS27290 or SEEN953_RS39335) or SEEN953_RS27290

14. acylphosphatase (2) (ACYP_2), EC 3.6.1.7
   Acetyl phosphate + H2O -> Acetate + H+ + phosphate  (cytosol)
   Genes: SEEN953_RS38700

15. Pyrophosphate:acetate phosphotransferase (PPIACPT)
   Acetate + Diphosphate -> Acetyl phosphate + phosphate  (cytosol)
   Genes: SEEN953_RS32070 or WP_000428751.1 or WP_000855343.1 or SEEN953_RS33165

16. phosphotransacetylase (PTAr), EC 2.3.1.8
   Acetyl-CoA + phosphate <-> Acetyl phosphate + CoA  (cytosol)
   Genes: WP_000582924.1 or WP_000086692.1 or SEEN953_RS39340

17. pyruvate decarboxylase (PYRDC), EC 4.1.1.1
   H+ + Pyruvate -> Acetaldehyde + CO2  (cytosol)
   Genes: SEEN953_RS39680 or SEEN953_RS39680

18. pyruvate oxidase (PYROX), EC 1.2.3.3
   H+ + O2 + phosphate + Pyruvate -> Acetyl phosphate + CO2 + Hydrogen peroxide  (cytosol)
   Genes: WP_000815309.1

19. D-lactate dehydrogenase (LDH_D2), EC 1.1.2.4
   D-lactate + Ubiquinone-8 -> Pyruvate + Ubiquinol-8  (cytosol)
   Genes: SEEN953_RS34115 or SEEN953_RS41505 or WP_000095238.1

20. L-Citramalyl-CoA hydro-lyase (3SCITMCOAHL)
   (3S)-citramalyl-CoA(5-) <-> H2O + itaconyl-CoA(5-)  (cytosol)
   Genes: SEEN953_RS42435

21. aldehyde dehydrogenase (aminoacetaldehyde, nad[c]) (AACGLYDH), EC 1.2.1.3
   Aminoacetaldehyde + H2O + NAD+ <-> Glycine + 2 H+ + NADH  (cytosol)
   Genes: WP_001097672.1 or WP_000153505.1 or WP_000183985.1 or SEEN953_RS26505

22. (R)-Acetoin racemase (ACTNR)
   (R)-Acetoin <-> (S)-Acetoin  (cytosol)
   Genes: WP_000816284.1 or SEEN953_RS28260 or SEEN953_RS30605

23. 2-Oxogluterate synthase (AKGS), EC 1.2.4.2, 1.8.1.4, 2.3.1.61
   CO2 + NADH + Succinyl-CoA -> 2-Oxoglutarate + CoA + NAD+  (cytosol)
   Genes: SEEN953_RS42105 or SEEN953_RS42100 or WP_000972957.1

24. alcohol dehydrogenase (glycerol) (ALCD19), EC 1.1.1.1
   D-Glyceraldehyde + H+ + NADH <-> Glycerol + NAD+  (cytosol)
   Genes: SEEN953_RS33065 or WP_000152557.1 or SEEN953_RS24710 or WP_000864928.1 or SEEN953_RS41120 or SEEN953_RS42000

25. 2-Hydroxyethylenedicarboxylate hydro-lyase (HEDCHL)
   enol-Oxaloacetate <-> Acetylenedicarboxylate + H2O  (cytosol)
   Genes: WP_001173264.1

26. Lactaldehyde Dehydrogenase (LCADi), EC 1.2.1.22
   H2O + (S)-lactaldehyde + NAD+ -> 2 H+ + L-lactate + NADH  (cytosol)
   Genes: SEEN953_RS29215 or SEEN953_RS30425

27. S lactate acetaldehyde lyase formate forming (LACL)
   L-lactate -> Acetaldehyde + Formate  (cytosol)
   Genes: SEEN953_RS39800

28. L-Lactate dehydrogenase, irreversible (L_LACD)
   2 Ferricytochrome c + L-lactate -> 2 Ferrocytochrome C + 2 H+ + Pyruvate  (cytosol)
   Genes: SEEN953_RS45720

29. L-Lactate dehydrogenase (ubiquinone) (L_LACD2), EC 1.1.2.3
   L-lactate + Ubiquinone-8 -> Pyruvate + Ubiquinol-8  (cytosol)
   Genes: SEEN953_RS45720

30. L-Lactate dehydrogenase (menaquinone) (L_LACD3), EC 1.1.2.3
   L-lactate + Menaquinone 8 -> Menaquinol 8 + Pyruvate  (cytosol)
   Genes: SEEN953_RS45720

31. Lactaldehyde reductase (glycolaldehyde) (LCAR2)
   glycolaldehyde + H+ + NADH <-> 1,2-Ethanediol + NAD+  (cytosol)
   Genes: WP_000013570.1 or SEEN953_RS25715 or WP_000009256.1

32. Malic Enzyme (NADP) (ME2), EC 1.1.1.40
   L-malate + NADP+ -> CO2 + NADPH + Pyruvate  (cytosol)
   Genes: SEEN953_RS36140 or WP_000344299.1

33. Methylglyoxal Synthase (MGSA), EC 4.2.3.3
   Dihydroxyacetone phosphate -> methylglyoxal + phosphate  (cytosol)
   Genes: SEEN953_RS38665 or WP_000424187.1

34. phosphoenolpyruvate carboxylase (PPC), EC 4.1.1.31
   CO2 + H2O + Phosphoenolpyruvate -> H+ + Oxaloacetate + phosphate  (cytosol)
   Genes: WP_001005548.1 or SEEN953_RS30800